Glycine, serine, alanine, and threonine metabolism in Streptococcus pneumoniae SV35
Subsystem of AGORA2 Streptococcus pneumoniae SV35, a genome-scale metabolic model of Streptococcus pneumoniae SV35, version 2.01. It holds 12 reactions and 11 genes.

1. aspartate kinase, irreversible (ASPKi)
   L-aspartate + ATP → 4-Phospho-L-aspartate + ADP  (cytosol)
   Genes: 497738.3.577.peg

2. aspartate-semialdehyde dehydrogenase (ASAD), EC 1.2.1.11
   L-Aspartate 4-semialdehyde + NADP+ + phosphate ⇌ 4-Phospho-L-aspartate + H+ + NADPH  (cytosol)
   Genes: 497738.3.1134_2.peg

3. Choline sulfate sulfohydrolase (CHOLSH), EC 3.1.6.6
   Choline sulfate + H2O → Choline + H+ + sulfate  (cytosol)
   Genes: CGSSPSV35_RS04245

4. homoserine dehydrogenase (NADH) (HSDx), EC 1.1.1.3
   L-homoserine + NAD+ ⇌ L-Aspartate 4-semialdehyde + H+ + NADH  (cytosol)
   Genes: 497738.3.1531.peg

5. homoserine dehydrogenase (NADPH) (HSDy), EC 1.1.1.3
   L-homoserine + NADP+ ⇌ L-Aspartate 4-semialdehyde + H+ + NADPH  (cytosol)
   Genes: 497738.3.1531.peg

6. homoserine kinase (HSK), EC 2.7.1.39
   ATP + L-homoserine → ADP + H+ + O-phosphonato-L-homoserine(2-)  (cytosol)
   Genes: 497738.3.1530_6.peg

7. Threonine Synthase (THRS), EC 4.2.3.1
   H2O + O-phosphonato-L-homoserine(2-) → phosphate + L-threonine  (cytosol)
   Genes: 497738.3.2106.peg

8. L-Threonine Deaminase (THRD_L), EC 4.3.1.19
   L-threonine → 2-Oxobutanoate + Ammonium  (cytosol)
   Genes: 497738.3.611_1.peg

9. 3-Phospho-D-glycerateNAD+ 2-oxidoreductase (PGCDr), EC 1.1.1.95
   3-Phospho-D-glycerate + NAD+ ⇌ 3-phosphonatooxypyruvate(3-) + H+ + NADH  (cytosol)

10. Phosphoserine Transaminase (PSERT), EC 2.6.1.52
   3-phosphonatooxypyruvate(3-) + L-glutamate → 2-Oxoglutarate + O-Phospho-L-serine  (cytosol)

11. Phosphoserine Phosphatase (L-Serine) (PSP_L), EC 3.1.3.3
   H2O + O-Phospho-L-serine → phosphate + L-serine  (cytosol)
   Genes: 497738.3.1240_4.peg or 497738.3.1241_4.peg or 497738.3.1455_4.peg

12. Glycine Hydroxymethyltransferase, Reversible (GHMT2r), EC 2.1.2.1
   L-serine + 5,6,7,8-Tetrahydrofolate ⇌ Glycine + H2O + 5,10-Methylenetetrahydrofolate  (cytosol)
   Genes: 497738.3.1143.peg

Genes: 497738.3.1134_2.peg, 497738.3.577.peg, CGSSPSV35_RS04245, 497738.3.1143.peg, 497738.3.1531.peg, 497738.3.1530_6.peg, 497738.3.1240_4.peg, 497738.3.1241_4.peg, 497738.3.1455_4.peg, 497738.3.611_1.peg, 497738.3.2106.peg